# Inositol phosphate metabolism - Sphingopyxis sp. QXT-31
KEGG pathway sphq00562
Organism: Sphingopyxis sp. QXT-31 (Prokaryotes > Bacteria > Alphaproteobacteria > Sphingopyxis)
Genes are placed on KEGG's reference pathway by orthology. The organism may not use every step.
Class: Metabolism > Carbohydrate metabolism

## Reactions
  1D-myo-Inositol 3-phosphate => myo-Inositol. 1D-myo-Inositol 3-phosphate + H2O <=> myo-Inositol + Orthophosphate (R01187, EC 3.1.3.25). Catalysed by myo-inositol-1(or 4)-monophosphatase: BWQ93_05010, BWQ93_18810.
  1-Phosphatidyl-D-myo-inositol => Inositol 1-phosphate. 1-Phosphatidyl-D-myo-inositol + H2O <=> Inositol 1-phosphate + 1,2-Diacyl-sn-glycerol (R03332, EC 3.1.4.3). Catalysed by phospholipase C: BWQ93_00655.
  Inositol 1-phosphate => myo-Inositol. Inositol 1-phosphate + H2O <=> myo-Inositol + Orthophosphate (R01185, EC 3.1.3.25). Catalysed by myo-inositol-1(or 4)-monophosphatase: BWQ93_05010, BWQ93_18810.
  myo-Inositol 4-phosphate => myo-Inositol. myo-Inositol 4-phosphate + H2O <=> myo-Inositol + Orthophosphate (R01186, EC 3.1.3.25). Catalysed by myo-inositol-1(or 4)-monophosphatase: BWQ93_05010, BWQ93_18810.
  Phytic acid => D-myo-Inositol 1,2,4,5,6-pentakisphosphate. Phytic acid + H2O <=> D-myo-Inositol 1,2,4,5,6-pentakisphosphate + Orthophosphate (R03371, EC 3.1.3.8). Catalysed by 3-phytase: BWQ93_18235.
